One subsystem of CLIB215 (cdanielmachado/yeast_36_strains), a genome-scale metabolic model of Saccharomyces cerevisiae S288C: 7 reactions and 3 genes.
The model file names no subsystems; reactions are grouped by the subsystem or pathway that their identifiers have in BiGG, VMH, KEGG or MetaCyc, so a group may be only a fragment of its pathway.

reaction | equation | compartment | EC | gene rule | PMID
Inositol 1 4 5 triphosphate 6 kinase  nucleus | ATP + 1D myo Inositol 1 4 5 trisphosphate → ADP + H+ + 1D myo Inositol 1 4 5 6 tetrakisphosphate | nucleus | - | ARG82 [YDR173C] | -
Inositol 1 4 5 6  tetrakisphosphate 3 kinase  nucleus | ATP + 1D myo Inositol 1 4 5 6 tetrakisphosphate → ADP + H+ + 1D myo Inositol 1 3 4 5 6 pentakisphosphate | nucleus | - | ARG82 [YDR173C] | -
Inositol 1 4 5 trisphosphate 3 kinase  nucleus | ATP + 1D myo Inositol 1 4 5 trisphosphate → ADP + H+ + 1D myo Inositol 1 3 4 5 tetrakisphosphate | nucleus | - | ARG82 [YDR173C] | -
Inositol 1 3 4 5 triphosphate 6 kinase  nucleus | ATP + 1D myo Inositol 1 3 4 5 tetrakisphosphate → ADP + H+ + 1D myo Inositol 1 3 4 5 6 pentakisphosphate | nucleus | - | ARG82 [YDR173C] | -
Myo Inositol 1 phosphate synthase | D-Glucose 6-phosphate → 1D-myo-Inositol 1-phosphate | cytosol | 5.5.1.4 | INO1 [YJL153C] | -
5 diphosphoinositol 1 2 3 4 6 pentakisphosphate diphosphohydrolase | H2O + 5 Diphosphoinositol pentakisphosphate → H+ + Myo-Inositol hexakisphosphate + Phosphate | cytosol | 3.6.1.52 | DDP1 [YOR163W] | -
Diphosphoinositol 1 3 4 6 tetrakisphosphate diphosphohydrolase | H2O + Diphosphoinositol tetrakisphosphate → H+ + 1D myo Inositol 1 3 4 5 6 pentakisphosphate + Phosphate | cytosol | - | DDP1 [YOR163W] | -

Genes: ARG82, INO1, DDP1

Subsystem: Inositol phosphate metabolism